One subsystem of KBase model GCF_000803645.1, a genome-scale metabolic model of Sphingopyxis fribergensis: 12 reactions and 6 genes.
The model file names no subsystems; reactions are grouped by the subsystem or pathway that their identifiers have in BiGG, VMH, KEGG or MetaCyc, so a group may be only a fragment of its pathway.

1. dimethyallyl diphosphate:NADP+ oxidoreductase, EC 1.17.1.2
   NADPH + H+ + 1-Hydroxy-2-methyl-2-butenyl 4-diphosphate => H2O + NADP + DMAPP  (cytosol)
   Genes: SKP52_RS09275

2. Dimethylallyl-diphosphate:isopentenyl-diphosphate, EC 2.5.1.1
   Isopentenyldiphosphate + DMAPP => PPi + H+ + Geranyldiphosphate  (cytosol)
   Genes: SKP52_RS03455

3. Geranyl-diphosphate:isopentenyl-diphosphate geranyltrans-transferase, EC 2.5.1.10
   Isopentenyldiphosphate + Geranyldiphosphate => PPi + H+ + Farnesyldiphosphate  (cytosol)
   Genes: SKP52_RS03455

4. Undecaprenyl diphosphate synthase, EC 2.5.1.31
   8 Isopentenyldiphosphate + Farnesyldiphosphate <=> 8 PPi + 8 H+ + Bactoprenyl diphosphate  (cytosol)
   Genes: SKP52_RS15135

5. (2E,6E)-farnesyl-diphosphate:isopentenyl-diphosphate farnesyltranstransferase (adding 3 isopentenyl units), EC 2.5.1.83
   3 Isopentenyldiphosphate + Farnesyldiphosphate => 3 PPi + 3 H+ + all-trans-Hexaprenyl diphosphate  (cytosol)

6. 1-Deoxy-D-xylulose-5-phosphate isomeroreductase, EC 1.1.1.267
   NADP + 2-C-methyl-D-erythritol4-phosphate <=> NADPH + H+ + 1-deoxy-D-xylulose5-phosphate  (cytosol)
   Genes: SKP52_RS15125

7. 1-hydroxy-2-methyl-2-(E)-butenyl 4-diphosphate reductase (dmpp), EC 1.17.1.2
   NADH + H+ + 1-Hydroxy-2-methyl-2-butenyl 4-diphosphate => H2O + NAD + DMAPP  (cytosol)
   Genes: SKP52_RS09275

8. isopentenyl-diphosphate:NAD+ oxidoreductase, EC 1.17.1.2
   NADH + H+ + 1-Hydroxy-2-methyl-2-butenyl 4-diphosphate => H2O + NAD + Isopentenyldiphosphate  (cytosol)
   Genes: SKP52_RS09275

9. CTP: 2-C-Methyl-D-erythritol 4-phosphate cytidylyltransferase, EC 2.7.7.60
   CTP + 2-C-methyl-D-erythritol4-phosphate <=> PPi + 4--cytidine5-diphospho-2-C-methyl-D-erythritol  (cytosol)
   Genes: SKP52_RS08520

10. ATP:4-(Cytidine 5'-diphospho)-2-C-methyl-D-erythritol 2-phosphotransferase, EC 2.7.1.148
   ATP + 4--cytidine5-diphospho-2-C-methyl-D-erythritol <=> ADP + H+ + 2-phospho-4--cytidine5-diphospho-2-C-methyl-D-erythritol  (cytosol)
   Genes: SKP52_RS08970

11. 2-Phospho-4-(cytidine 5'-diphospho)-2-C-methyl-D-erythritol CMP-lyase (cyclizing), EC 4.6.1.12
   2-phospho-4--cytidine5-diphospho-2-C-methyl-D-erythritol <=> CMP + 2-C-methyl-D-erythritol2-4-cyclodiphosphate  (cytosol)
   Genes: SKP52_RS08520

12. isopentenyl-diphosphate:NAD(P)+ oxidoreductase, EC 1.17.1.2
   NADPH + H+ + 1-Hydroxy-2-methyl-2-butenyl 4-diphosphate => H2O + NADP + Isopentenyldiphosphate  (cytosol)
   Genes: SKP52_RS09275

Subsystem: Terpenoid backbone biosynthesis